One subsystem of KBase model GCF_000010825.1, a genome-scale metabolic model of Acetobacter pasteurianus IFO 3283-01: 4 reactions and 3 genes.
The model file names no subsystems; reactions are grouped by the subsystem or pathway that their identifiers have in BiGG, VMH, KEGG or MetaCyc, so a group may be only a fragment of its pathway.

1. rxn04713, EC 2.8.3.-
   Succinyl-CoA + Naphthyl-2-methyl-succinic acid ⇌ Succinate + Naphthyl-2-methyl-succinyl-CoA  (cytosol)
   Genes: APA01_RS02845

2. salicylate,NADH:oxygen oxidoreductase (1-hydroxylating,decarboxylating), EC 1.14.13.1
   NADH + O2 + 2 H+ + 3-Methylsalicylate → H2O + NAD + CO2 + 3-Methylcatechol  (cytosol)
   Genes: APA01_RS10625 and APA01_RS12090

3. salicylate,NADH:oxygen oxidoreductase (1-hydroxylating,decarboxylating), EC 1.14.13.1
   NADH + O2 + 2 H+ + m-Cresotic acid → H2O + NAD + CO2 + 4-Methylcatechol  (cytosol)
   Genes: APA01_RS10625 and APA01_RS12090

4. salicylate,NADH:oxygen oxidoreductase (1-hydroxylating,decarboxylating), EC 1.14.13.1
   NADH + O2 + 2 H+ + 4-Hydroxymethylsalicylate → H2O + NAD + CO2 + 4-Hydroxymethylcatechol  (cytosol)
   Genes: APA01_RS10625 and APA01_RS12090

Subsystem: Naphthalene degradation